SRR9274945.asm1 (Gibbons-Lab/2021_microbiome_course_data): Lipid Metabolism
Organism: an organism or community that the file does not name
7 reactions and 4 genes.
The model file names no subsystems; reactions are grouped by the subsystem or pathway that their identifiers have in BiGG, VMH, KEGG or MetaCyc, so a group may be only a fragment of its pathway.

reaction | equation | compartment | EC | gene rule | PMID
ALKP_1: Alkaline phosphatase | Dihydroxyacetone phosphate + H2O → Dihydroxyacetone + Phosphate | cytosol | - | k141_8_26 | -
GLYCK_1: Glycerate kinase | ATP + (R)-Glycerate → 3-Phospho-D-glycerate + ADP + H+ | cytosol | - | k141_21_41 | -
GPDDA1_1: Glycerophosphodiester phosphodiesterase (Glycerophosphocholine) | Sn-Glycero-3-phosphocholine + H2O → Choline + Glycerol 3-phosphate + H+ | extracellular space | - | k141_10_140 | -
GPDDA2_1: Glycerophosphodiester phosphodiesterase (Glycerophosphoethanolamine) | Glycerophosphoglycerol + H2O → Glycerol 3-phosphate + Glycerol + H+ | extracellular space | - | k141_10_140 | -
GPDDA3_1: Glycerophosphodiester phosphodiesterase (Glycerophosphoserine) | Glycerophosphoserine + H2O → Glycerol 3-phosphate + H+ + L-Serine | extracellular space | - | k141_10_140 | -
GPDDA4_1: Glycerophosphodiester phosphodiesterase (Glycerophosphoglycerol) | Glycerophosphoglycerol [extracellular space] + H2O [cytosol] → Glycerol 3-phosphate [cytosol] + Glycerol [cytosol] + H+ [cytosol] | several | - | k141_10_140 | -
NADDPp_1: NAD diphosphatase, peroxisomal | H2O + NAD+ ⇌ AMP + NMN + 2 H+ | cytosol | - | k141_20_343 | -

Genes: k141_8_26, k141_21_41, k141_10_140, k141_20_343